Intracellular demand in an organism or community that the file does not name
Subsystem of VcorneaeATCC50505 (maureencarey/paradigm), a genome-scale metabolic model of an organism or community that the file does not name. It holds 1 reaction.
The model file names no subsystems; reactions are grouped by the subsystem or pathway that their identifiers have in BiGG, VMH, KEGG or MetaCyc, so a group may be only a fragment of its pathway.

Boundary reactions, cytosol, leaves the system: biomass.